One subsystem of Mycobacterium tuberculosis iNJ661v (igemuoftATG/fba-database), a genome-scale metabolic model of Mycobacterium tuberculosis: 3 reactions and 3 genes.

1. phosphomethylpyrimidine kinase, EC 2.7.4.7
   4-Amino-2-methyl-5-phosphomethylpyrimidine + ATP => ADP + 2-Methyl-4-amino-5-hydroxymethylpyrimidine-diphosphate  (cytosol)
   Genes: thiD

2. thiamine phosphate diphosphorylase, EC 2.5.1.3
   4-Methyl-5-2-phosphoethyl-thiazole + H + 2-Methyl-4-amino-5-hydroxymethylpyrimidine-diphosphate => Diphosphate + Thiamin-monophosphate  (cytosol)
   Genes: thiE

3. thiamine phosphate kinase
   ATP + Thiamin-monophosphate <=> Thiamine-diphosphate + ADP  (cytosol)
   Genes: thiL

Subsystem: Thiamine Metabolism